One subsystem of Path2Models BMID000000142448, a genome-scale metabolic model of Mycobacterium tuberculosis (strain ATCC 35801 / TMC 107 / Erdman): 2 reactions and 2 genes.
The model assigns no subsystems; reactions are grouped by the KEGG pathway of their KEGG reaction, so a group may be only a fragment of its pathway. Arrows are two-way because the pipeline did not curate directions.

- H2O + 3-Chloro-2-methyldienelactone <=> H(+) + 3-chloro-2-methyl-maleylacetate in the intracellular. dienelactone hydrolase (EC 3.1.1.45), encoded by ERDMAN_2267 or ERDMAN_3030. KEGG R09220.
- H2O + 2-chloro-5-methyl-dienelactone <=> H(+) + 2-chloro-5-methyl-maleylacetate in the intracellular. dienelactone hydrolase (EC 3.1.1.-, 3.1.1.45), encoded by ERDMAN_2267 or ERDMAN_3030. KEGG R09222.

Subsystem: Toluene degradation